One subsystem of modelCM (egreen18/LrGG_GEM), a genome-scale metabolic model of an organism or community that the file does not name: 12 reactions and 12 genes.
The model file names no subsystems; reactions are grouped by the subsystem or pathway that their identifiers have in BiGG, VMH, KEGG or MetaCyc, so a group may be only a fragment of its pathway.

- H2O + NAD+ + Aminoacetaldehyde => H+ + NADH + Glycine in the cytosol. Aldehyde dehydrogenase  aminoacetaldehyde  NAD, no gene assigned.
- H+ + NADPH + L-Arabinose <=> NADP+ + L Arabinitol in the cytosol. Arabinose reductase (EC 1.1.1.2, 1.1.1.21), encoded by LGG_RS01260.
- H2O + Cellobiose => 2 D-Glucose in the extracellular space. Beta glucosidase  cellobiose (EC 3.2.1.21, 3.2.1.74), encoded by LGG_RS05090.
- H2O + Alpha Methyl D glucoside => D-Glucose + Methanol in the extracellular space. Beta glucosidase  methyl alpha D glucoside (EC 3.2.1.21), encoded by LGG_RS05090.
- H2O + Beta Methylglucoside => D-Glucose + Methanol in the extracellular space. Beta glucosidase (EC 3.2.1.21), encoded by LGG_RS05090.
- H+ + 2 Glyoxylate => CO2 + 2 Hydroxy 3 oxopropanoate in the cytosol. Glyoxalate carboligase (EC 4.1.1.47), encoded by LGG_RS02505.
- NAD+ + (R)-Glycerate <=> H+ + NADH + 2 Hydroxy 3 oxopropanoate in the cytosol. 2 hydroxy 3 oxopropionate reductase  NAD (EC 1.1.1, 1.1.1.60), encoded by lcl_NC_013198_1_prot_WP_014568999_1_293.
- ATP + D Gluconate => ADP + H+ + 6-Phospho-D-gluconate in the cytosol. Gluconokinase (EC 2.7.1.12), encoded by lcl_NC_013198_1_prot_WP_014568996_1_280.
- ATP + 2-Inosose => ADP + 2 H+ + Malonate semialdehyde + Dihydroxyacetone phosphate in the cytosol. Inositol catabolic reactions  lumped, encoded by lcl_NC_013198_1_prot_WP_005685331_1_268 and lcl_NC_013198_1_prot_WP_005685332_1_269 and lcl_NC_013198_1_prot_WP_005685334_1_270 and LGG_RS01310.
- 2 H2O + Dextrin => 2 D-Glucose in the cytosol. Maltodextrin glucosidase  dextrin, encoded by lcl_NC_013198_1_prot_WP_014570165_1_2623.
- Beta D glucose 6 phosphate <=> Beta D Glucose 1 phosphate in the cytosol. B phosphoglucomutase (EC 5.4.2.6), encoded by lcl_NC_013198_1_prot_WP_014569379_1_903.
- H2O + Salicin 6-phosphate => 2 Hydroxymethyl phenol + D-Glucose 6-phosphate in the cytosol. Salicin 6 phosphate glucohydrolase (EC 3.2.1.86), encoded by LGG_RS00810.

Genes: LGG_RS01260, LGG_RS05090, LGG_RS02505, lcl_NC_013198_1_prot_WP_014568996_1_280, lcl_NC_013198_1_prot_WP_014568999_1_293, lcl_NC_013198_1_prot_WP_005685331_1_268, lcl_NC_013198_1_prot_WP_005685332_1_269, lcl_NC_013198_1_prot_WP_005685334_1_270, LGG_RS01310, lcl_NC_013198_1_prot_WP_014570165_1_2623, lcl_NC_013198_1_prot_WP_014569379_1_903, LGG_RS00810

Subsystem: Carbohydrates and related molecules